Metabolic pathways - Bacillus subtilis subsp. subtilis BSP1 (part 2 of 8)
KEGG pathway bsl01100
Organism: Bacillus subtilis subsp. subtilis BSP1 (Prokaryotes > Bacteria > Bacilli > Bacillus)
Genes are placed on KEGG's reference pathway by orthology. The organism may not use every step.

[Glycolysis (Embden-Meyerhof pathway), glucose => pyruvate (module M00001, complete in this genome)]
4) D-Fructose 1,6-bisphosphate <=> Glycerone phosphate + D-Glyceraldehyde 3-phosphate (R01068, EC 4.1.2.13). Catalysed by fructose-bisphosphate aldolase, class II: A7A1_2730.
5) Glycerone phosphate <=> D-Glyceraldehyde 3-phosphate. D-Glyceraldehyde 3-phosphate <=> Glycerone phosphate (R01015, EC 5.3.1.1). Catalysed by triosephosphate isomerase (TIM): A7A1_2611.
6) D-Glyceraldehyde 3-phosphate <=> 3-Phospho-D-glyceroyl phosphate. D-Glyceraldehyde 3-phosphate + Orthophosphate + NAD+ <=> 3-Phospho-D-glyceroyl phosphate + NADH + H+ (R01061, EC 1.2.1.12, 1.2.1.59). Catalysed by glyceraldehyde 3-phosphate dehydrogenase (phosphorylating): A7A1_2613; glyceraldehyde-3-phosphate dehydrogenase (NAD(P)+) (phosphorylating): A7A1_3145. Alternatively: D-Glyceraldehyde 3-phosphate + Orthophosphate + NADP+ <=> 3-Phospho-D-glyceroyl phosphate + NADPH + H+ (R01063, EC 1.2.1.59). Catalysed by glyceraldehyde-3-phosphate dehydrogenase (NAD(P)+) (phosphorylating): A7A1_3145.
7) 3-Phospho-D-glyceroyl phosphate <=> 3-Phospho-D-glycerate. ATP + 3-Phospho-D-glycerate <=> ADP + 3-Phospho-D-glyceroyl phosphate (R01512, EC 2.7.2.3). Catalysed by phosphoglycerate kinase: A7A1_2612.
8) 3-Phospho-D-glycerate <=> 2-Phospho-D-glycerate. 2-Phospho-D-glycerate <=> 3-Phospho-D-glycerate (R01518, EC 5.4.2.12). Catalysed by 2,3-bisphosphoglycerate-independent phosphoglycerate mutase: A7A1_2610.
9) 2-Phospho-D-glycerate <=> Phosphoenolpyruvate. 2-Phospho-D-glycerate <=> Phosphoenolpyruvate + H2O (R00658, EC 4.2.1.11). Catalysed by enolase 1/2/3: A7A1_2609.
10) Phosphoenolpyruvate <=> Pyruvate. ATP + Pyruvate <=> ADP + Phosphoenolpyruvate (R00200, EC 2.7.1.40). Catalysed by pyruvate kinase: A7A1_0763.

[Histidine biosynthesis, PRPP => histidine (module M00026, complete in this genome)]
1) 5-Phospho-alpha-D-ribose 1-diphosphate <=> 1-(5-Phospho-D-ribosyl)-ATP. 1-(5-Phospho-D-ribosyl)-ATP + Diphosphate <=> ATP + 5-Phospho-alpha-D-ribose 1-diphosphate (R01071, EC 2.4.2.17). Catalysed by ATP phosphoribosyltransferase: A7A1_2713; ATP phosphoribosyltransferase regulatory subunit: A7A1_2714.
2) 1-(5-Phospho-D-ribosyl)-ATP <=> Phosphoribosyl-AMP. 1-(5-Phospho-D-ribosyl)-ATP + H2O <=> Phosphoribosyl-AMP + Diphosphate (R04035, EC 3.6.1.31). Catalysed by phosphoribosyl-AMP cyclohydrolase / phosphoribosyl-ATP pyrophosphohydrolase: A7A1_2707.
3) Phosphoribosyl-AMP <=> 5-(5-Phospho-D-ribosylaminoformimino)-1-(5-phosphoribosyl)-imidazole-4-carboxamide. Phosphoribosyl-AMP + H2O <=> 5-(5-Phospho-D-ribosylaminoformimino)-1-(5-phosphoribosyl)-imidazole-4-carboxamide (R04037, EC 3.5.4.19). Catalysed by phosphoribosyl-AMP cyclohydrolase / phosphoribosyl-ATP pyrophosphohydrolase: A7A1_2707.
4) 5-(5-Phospho-D-ribosylaminoformimino)-1-(5-phosphoribosyl)-imidazole-4-carboxamide <=> N-(5'-Phospho-D-1'-ribulosylformimino)-5-amino-1-(5''-phospho-D-ribosyl)-4-imidazolecarboxamide (R04640, EC 5.3.1.16). Catalysed by phosphoribosylformimino-5-aminoimidazole carboxamide ribotide isomerase: A7A1_2709.
5) N-(5'-Phospho-D-1'-ribulosylformimino)-5-amino-1-(5''-phospho-D-ribosyl)-4-imidazolecarboxamide <=> D-erythro-1-(Imidazol-4-yl)glycerol 3-phosphate. N-(5'-Phospho-D-1'-ribulosylformimino)-5-amino-1-(5''-phospho-D-ribosyl)-4-imidazolecarboxamide + L-Glutamine <=> D-erythro-1-(Imidazol-4-yl)glycerol 3-phosphate + 1-(5'-Phosphoribosyl)-5-amino-4-imidazolecarboxamide + L-Glutamate (R04558, EC 4.3.2.10). Catalysed by imidazole glycerol-phosphate synthase subunit HisF: A7A1_2708; imidazole glycerol-phosphate synthase subunit HisH: A7A1_2710.
6) D-erythro-1-(Imidazol-4-yl)glycerol 3-phosphate <=> 3-(Imidazol-4-yl)-2-oxopropyl phosphate. D-erythro-1-(Imidazol-4-yl)glycerol 3-phosphate <=> 3-(Imidazol-4-yl)-2-oxopropyl phosphate + H2O (R03457, EC 4.2.1.19). Catalysed by imidazoleglycerol-phosphate dehydratase: A7A1_2711.
7) 3-(Imidazol-4-yl)-2-oxopropyl phosphate <=> L-Histidinol phosphate. L-Histidinol phosphate + 2-Oxoglutarate <=> 3-(Imidazol-4-yl)-2-oxopropyl phosphate + L-Glutamate (R03243, EC 2.6.1.9). Catalysed by histidinol-phosphate aminotransferase: A7A1_2951.
8) L-Histidinol phosphate <=> L-Histidinol. L-Histidinol phosphate + H2O <=> L-Histidinol + Orthophosphate (R03013, EC 3.1.3.15). Catalysed by histidinol-phosphatase (PHP family): A7A1_1711.
9) L-Histidinol <=> L-Histidinal. L-Histidinol + NAD+ <=> L-Histidinal + NADH + H+ (R03012, EC 1.1.1.23). Catalysed by histidinol dehydrogenase: A7A1_2712.
10) L-Histidinal <=> L-Histidine. L-Histidinal + H2O + NAD+ <=> L-Histidine + NADH + H+ (R01163, EC 1.1.1.23). Catalysed by histidinol dehydrogenase: A7A1_2712.

[Methionine biosynthesis, aspartate => homoserine => methionine (module M00017, complete in this genome)]
1) L-Aspartate <=> 4-Phospho-L-aspartate. ATP + L-Aspartate <=> ADP + 4-Phospho-L-aspartate (R00480, EC 2.7.2.4). Catalysed by aspartate kinase: A7A1_1574, A7A1_3099, A7A1_3408.
2) 4-Phospho-L-aspartate <=> L-Aspartate 4-semialdehyde. L-Aspartate 4-semialdehyde + Orthophosphate + NADP+ <=> 4-Phospho-L-aspartate + NADPH + H+ (R02291, EC 1.2.1.11). Catalysed by aspartate-semialdehyde dehydrogenase: A7A1_3409.
3) L-Aspartate 4-semialdehyde <=> L-Homoserine. L-Homoserine + NAD+ <=> L-Aspartate 4-semialdehyde + NADH + H+ (R01773, EC 1.1.1.3). Catalysed by homoserine dehydrogenase: A7A1_2332. Alternatively: L-Homoserine + NADP+ <=> L-Aspartate 4-semialdehyde + NADPH + H+ (R01775, EC 1.1.1.3). Catalysed by homoserine dehydrogenase: A7A1_2332.
4) L-Homoserine <=> O-Succinyl-L-homoserine. Succinyl-CoA + L-Homoserine <=> CoA + O-Succinyl-L-homoserine (R01777, EC 2.3.1.46). Catalysed by homoserine O-succinyltransferase/O-acetyltransferase: A7A1_2877.
5) O-Succinyl-L-homoserine <=> L-Cystathionine. O-Succinyl-L-homoserine + L-Cysteine <=> L-Cystathionine + Succinate (R03260, EC 2.5.1.48). Catalysed by cystathionine gamma-synthase: A7A1_3138.
6) From the product of step 3: L-Homoserine <=> O-Phospho-L-homoserine. ATP + L-Homoserine <=> ADP + O-Phospho-L-homoserine (R01771, EC 2.7.1.39). Catalysed by homoserine kinase: A7A1_2330.
7) O-Phospho-L-homoserine <=> L-Cystathionine. Reaction R13363. No gene is listed for this step.
8) L-Cystathionine <=> L-Homocysteine. L-Cystathionine + H2O <=> L-Homocysteine + Ammonia + Pyruvate (R01286, EC 4.4.1.13). Catalysed by cysteine-S-conjugate beta-lyase: A7A1_3139; cysteine-S-conjugate beta-lyase: A7A1_2256.
9) L-Homocysteine <=> L-Methionine. 5-Methyltetrahydrofolate + L-Homocysteine <=> Tetrahydrofolate + L-Methionine (R00946, EC 2.1.1.13). Catalysed by methionine synthase / methylenetetrahydrofolate reductase (NADH): A7A1_0917. Alternatively: 5-Methyltetrahydropteroyltri-L-glutamate + L-Homocysteine <=> Tetrahydropteroyltri-L-glutamate + L-Methionine (R04405, EC 2.1.1.14). Catalysed by 5-methyltetrahydropteroyltriglutamate--homocysteine methyltransferase: A7A1_1462.

[Riboflavin biosynthesis, plants and bacteria, GTP => riboflavin/FMN/FAD (module M00125, complete in this genome)]
1) GTP <=> 2,5-Diamino-6-(5-phospho-D-ribosylamino)pyrimidin-4(3H)-one. GTP + 4 H2O <=> Formate + 2,5-Diamino-6-(5-phospho-D-ribosylamino)pyrimidin-4(3H)-one + 2 Orthophosphate (R00425, EC 3.5.4.25). Catalysed by 3,4-dihydroxy 2-butanone 4-phosphate synthase / GTP cyclohydrolase II: A7A1_3015.
2) 2,5-Diamino-6-(5-phospho-D-ribosylamino)pyrimidin-4(3H)-one <=> 5-Amino-6-(5'-phosphoribosylamino)uracil. 2,5-Diamino-6-(5-phospho-D-ribosylamino)pyrimidin-4(3H)-one + H2O <=> 5-Amino-6-(5'-phosphoribosylamino)uracil + Ammonia (R03459, EC 3.5.4.26). Catalysed by diaminohydroxyphosphoribosylaminopyrimidine deaminase / 5-amino-6-(5-phosphoribosylamino)uracil reductase: A7A1_3017.
3) 5-Amino-6-(5'-phosphoribosylamino)uracil <=> 5-Amino-6-(5'-phospho-D-ribitylamino)uracil. 5-Amino-6-(5'-phospho-D-ribitylamino)uracil + NADP+ <=> 5-Amino-6-(5'-phosphoribosylamino)uracil + NADPH + H+ (R03458, EC 1.1.1.193). Catalysed by diaminohydroxyphosphoribosylaminopyrimidine deaminase / 5-amino-6-(5-phosphoribosylamino)uracil reductase: A7A1_3017.
4) 5-Amino-6-(5'-phospho-D-ribitylamino)uracil <=> 5-Amino-6-(1-D-ribitylamino)uracil. 5-Amino-6-(5'-phospho-D-ribitylamino)uracil + H2O <=> 5-Amino-6-(1-D-ribitylamino)uracil + Orthophosphate (R07280, EC 3.1.3.104). Catalysed by 5-amino-6-(5-phospho-D-ribitylamino)uracil phosphatase: A7A1_0930, A7A1_1132, A7A1_3074.
5) New starting compound: D-Ribulose 5-phosphate <=> L-3,4-Dihydroxybutan-2-one 4-phosphate. D-Ribulose 5-phosphate <=> L-3,4-Dihydroxybutan-2-one 4-phosphate + Formate (R07281, EC 4.1.99.12). Catalysed by 3,4-dihydroxy 2-butanone 4-phosphate synthase / GTP cyclohydrolase II: A7A1_3015.
6) 5-Amino-6-(1-D-ribitylamino)uracil + L-3,4-Dihydroxybutan-2-one 4-phosphate <=> 6,7-Dimethyl-8-(D-ribityl)lumazine. 5-Amino-6-(1-D-ribitylamino)uracil + L-3,4-Dihydroxybutan-2-one 4-phosphate <=> 6,7-Dimethyl-8-(D-ribityl)lumazine + 2 H2O + Orthophosphate (R04457, EC 2.5.1.78). Catalysed by 6,7-dimethyl-8-ribityllumazine synthase: A7A1_3014.
7) 6,7-Dimethyl-8-(D-ribityl)lumazine <=> Riboflavin. 2 6,7-Dimethyl-8-(D-ribityl)lumazine <=> Riboflavin + 5-Amino-6-(1-D-ribitylamino)uracil (R00066, EC 2.5.1.9). Catalysed by riboflavin synthase: A7A1_3016.
8) Riboflavin <=> FMN. ATP + Riboflavin <=> ADP + FMN (R00549, EC 2.7.1.26). Catalysed by riboflavin kinase: A7A1_0750; riboflavin kinase / FMN adenylyltransferase: A7A1_3417.
9) FMN <=> FAD. ATP + FMN <=> Diphosphate + FAD (R00161, EC 2.7.7.2). Catalysed by riboflavin kinase / FMN adenylyltransferase: A7A1_3417.

[Gluconeogenesis, oxaloacetate => fructose-6P (module M00003, complete in this genome)]
1) Oxaloacetate <=> Phosphoenolpyruvate. ATP + Oxaloacetate <=> ADP + Phosphoenolpyruvate + CO2 (R00341, EC 4.1.1.49). Catalysed by phosphoenolpyruvate carboxykinase (ATP): A7A1_2178.
2) Phosphoenolpyruvate <=> 2-Phospho-D-glycerate. Reaction R00658 (A7A1_2609), as in step 9 of module M00001.
3) 2-Phospho-D-glycerate <=> 3-Phospho-D-glycerate. Reaction R01518 (A7A1_2610), as in step 8 of module M00001.
4) 3-Phospho-D-glycerate <=> 3-Phospho-D-glyceroyl phosphate. Reaction R01512 (A7A1_2612), as in step 7 of module M00001.
5) 3-Phospho-D-glyceroyl phosphate <=> D-Glyceraldehyde 3-phosphate. Reaction R01061 (A7A1_2613, A7A1_3145), as in step 6 of module M00001. Alternatively: Reaction R01063 (A7A1_3145), as in step 6 of module M00001.
6) D-Glyceraldehyde 3-phosphate <=> Glycerone phosphate. Reaction R01015 (A7A1_2611), as in step 5 of module M00001.
7) Glycerone phosphate + D-Glyceraldehyde 3-phosphate <=> D-Fructose 1,6-bisphosphate. Reaction R01068 (A7A1_2730), as in step 4 of module M00001.
8) D-Fructose 1,6-bisphosphate <=> D-Fructose 6-phosphate. D-Fructose 1,6-bisphosphate + H2O <=> D-Fructose 6-phosphate + Orthophosphate (R00762, EC 3.1.3.11). Catalysed by fructose-1,6-bisphosphatase II: A7A1_2733.

[Menaquinone biosynthesis, chorismate (+ polyprenyl-PP) => menaquinol (module M00116, complete in this genome)]
1) Chorismate <=> Isochorismate (R01717, EC 5.4.4.2). Catalysed by isochorismate synthase: A7A1_2311; menaquinone-specific isochorismate synthase: A7A1_2151.
2) Isochorismate <=> 2-Succinyl-5-enolpyruvyl-6-hydroxy-3-cyclohexene-1-carboxylate. Isochorismate + 2-Oxoglutarate <=> 2-Succinyl-5-enolpyruvyl-6-hydroxy-3-cyclohexene-1-carboxylate + CO2 (R08165, EC 2.2.1.9). Catalysed by 2-succinyl-5-enolpyruvyl-6-hydroxy-3-cyclohexene-1-carboxylate synthase: A7A1_2152.
3) 2-Succinyl-5-enolpyruvyl-6-hydroxy-3-cyclohexene-1-carboxylate <=> (1R,6R)-6-Hydroxy-2-succinylcyclohexa-2,4-diene-1-carboxylate. 2-Succinyl-5-enolpyruvyl-6-hydroxy-3-cyclohexene-1-carboxylate <=> (1R,6R)-6-Hydroxy-2-succinylcyclohexa-2,4-diene-1-carboxylate + Pyruvate (R08166, EC 4.2.99.20). Catalysed by 2-succinyl-6-hydroxy-2,4-cyclohexadiene-1-carboxylate synthase: A7A1_2153.
4) (1R,6R)-6-Hydroxy-2-succinylcyclohexa-2,4-diene-1-carboxylate <=> 2-Succinylbenzoate. 2-Succinylbenzoate + H2O <=> (1R,6R)-6-Hydroxy-2-succinylcyclohexa-2,4-diene-1-carboxylate (R04031, EC 4.2.1.113). Catalysed by o-succinylbenzoate synthase: A7A1_2156.
5) 2-Succinylbenzoate <=> 2-Succinylbenzoyl-CoA. ATP + 2-Succinylbenzoate + CoA <=> AMP + Diphosphate + 2-Succinylbenzoyl-CoA (R04030, EC 6.2.1.26). Catalysed by o-succinylbenzoate---CoA ligase: A7A1_2155.
6) 2-Succinylbenzoyl-CoA <=> 1,4-Dihydroxy-2-naphthoyl-CoA. 2-Succinylbenzoyl-CoA <=> 1,4-Dihydroxy-2-naphthoyl-CoA + H2O (R07263, EC 4.1.3.36). Catalysed by naphthoate synthase: A7A1_2154.
7) 1,4-Dihydroxy-2-naphthoyl-CoA <=> 1,4-Dihydroxy-2-naphthoate. 1,4-Dihydroxy-2-naphthoyl-CoA + H2O <=> 1,4-Dihydroxy-2-naphthoate + CoA (R07262, EC 3.1.2.28). Catalysed by 1,4-dihydroxy-2-naphthoyl-CoA hydrolase: A7A1_2279.
8) 1,4-Dihydroxy-2-naphthoate + all-trans-Polyprenyl diphosphate <=> Demethylmenaquinol. all-trans-Polyprenyl diphosphate + 1,4-Dihydroxy-2-naphthoate <=> Demethylmenaquinol + Diphosphate + CO2 (R10757, EC 2.5.1.74). Catalysed by 1,4-dihydroxy-2-naphthoate polyprenyltransferase: A7A1_2078.
9) Demethylmenaquinol <=> Menaquinol. Demethylmenaquinol + S-Adenosyl-L-methionine <=> Menaquinol + S-Adenosyl-L-homocysteine (R09736, EC 2.1.1.163). Catalysed by demethylmenaquinone methyltransferase / 2-methoxy-6-polyprenyl-1,4-benzoquinol methylase: A7A1_2964.

[C5 isoprenoid biosynthesis, non-mevalonate pathway (module M00096, complete in this genome)]
1) D-Glyceraldehyde 3-phosphate + Pyruvate <=> 1-Deoxy-D-xylulose 5-phosphate. Pyruvate + D-Glyceraldehyde 3-phosphate <=> 1-Deoxy-D-xylulose 5-phosphate + CO2 (R05636, EC 2.2.1.7). Catalysed by 1-deoxy-D-xylulose-5-phosphate synthase: A7A1_3615.
2) 1-Deoxy-D-xylulose 5-phosphate <=> 2-C-Methyl-D-erythritol 4-phosphate. 2-C-Methyl-D-erythritol 4-phosphate + NADP+ <=> 1-Deoxy-D-xylulose 5-phosphate + NADPH + H+ (R05688, EC 1.1.1.267). Catalysed by 1-deoxy-D-xylulose-5-phosphate reductoisomerase: A7A1_3429.
3) 2-C-Methyl-D-erythritol 4-phosphate <=> 4-(Cytidine 5'-diphospho)-2-C-methyl-D-erythritol. 2-C-Methyl-D-erythritol 4-phosphate + CTP <=> 4-(Cytidine 5'-diphospho)-2-C-methyl-D-erythritol + Diphosphate (R05633, EC 2.7.7.60). Catalysed by 2-C-methyl-D-erythritol 4-phosphate cytidylyltransferase: A7A1_0116.
4) 4-(Cytidine 5'-diphospho)-2-C-methyl-D-erythritol <=> 2-Phospho-4-(cytidine 5'-diphospho)-2-C-methyl-D-erythritol. 4-(Cytidine 5'-diphospho)-2-C-methyl-D-erythritol + ATP <=> 2-Phospho-4-(cytidine 5'-diphospho)-2-C-methyl-D-erythritol + ADP (R05634, EC 2.7.1.148). Catalysed by 4-diphosphocytidyl-2-C-methyl-D-erythritol kinase: A7A1_1821.
5) 2-Phospho-4-(cytidine 5'-diphospho)-2-C-methyl-D-erythritol <=> 2-C-Methyl-D-erythritol 2,4-cyclodiphosphate. 2-Phospho-4-(cytidine 5'-diphospho)-2-C-methyl-D-erythritol <=> 2-C-Methyl-D-erythritol 2,4-cyclodiphosphate + CMP (R05637, EC 4.6.1.12). Catalysed by 2-C-methyl-D-erythritol 2,4-cyclodiphosphate synthase: 2-C-methyl-D-erythritol 2 (A7A1_0115).
6) 2-C-Methyl-D-erythritol 2,4-cyclodiphosphate <=> 1-Hydroxy-2-methyl-2-butenyl 4-diphosphate. 2-C-Methyl-D-erythritol 2,4-cyclodiphosphate + 2 Reduced ferredoxin <=> 1-Hydroxy-2-methyl-2-butenyl 4-diphosphate + H2O + 2 Oxidized ferredoxin (R08689, EC 1.17.7.1). Catalysed by (E)-4-hydroxy-3-methylbut-2-enyl-diphosphate synthase: A7A1_3534. Alternatively: 1-Hydroxy-2-methyl-2-butenyl 4-diphosphate + H2O + Oxidized flavodoxin <=> 2-C-Methyl-D-erythritol 2,4-cyclodiphosphate + Reduced flavodoxin (R10859, EC 1.17.7.3). Catalysed by (E)-4-hydroxy-3-methylbut-2-enyl-diphosphate synthase: A7A1_3534.
7) 1-Hydroxy-2-methyl-2-butenyl 4-diphosphate <=> Isopentenyl diphosphate. 1-Hydroxy-2-methyl-2-butenyl 4-diphosphate + 2 Reduced ferredoxin + 2 H+ <=> Isopentenyl diphosphate + 2 Oxidized ferredoxin + H2O (R05884, EC 1.17.7.4). Catalysed by 4-hydroxy-3-methylbut-2-en-1-yl diphosphate reductase: A7A1_3233.
8) Isopentenyl diphosphate <=> Dimethylallyl diphosphate (R01123, EC 5.3.3.2). Catalysed by isopentenyl-diphosphate Delta-isomerase: A7A1_2976.

[Deoxyribonucleotide biosynthesis, ADP/GDP/CDP/UDP => dATP/dGTP/dCTP/dUTP (module M00053, complete in this genome)]
1) ADP <=> dADP. dADP + Thioredoxin disulfide + H2O <=> Thioredoxin + ADP (R02017, EC 1.17.4.1). Catalysed by ribonucleoside-diphosphate reductase alpha chain: A7A1_1297; ribonucleoside-diphosphate reductase beta chain: A7A1_1298.
2) dADP <=> dATP. ATP + dADP <=> ADP + dATP (R01137, EC 2.7.4.6). Catalysed by nucleoside-diphosphate kinase: A7A1_2962.
3) New starting compound: GDP <=> dGDP. dGDP + Thioredoxin disulfide + H2O <=> GDP + Thioredoxin (R02019, EC 1.17.4.1). Catalysed by ribonucleoside-diphosphate reductase alpha chain: A7A1_1297; ribonucleoside-diphosphate reductase beta chain: A7A1_1298.
4) dGDP <=> dGTP. ATP + dGDP <=> ADP + dGTP (R01857, EC 2.7.4.6). Catalysed by nucleoside-diphosphate kinase: A7A1_2962.
5) New starting compound: CDP <=> dCDP. dCDP + Thioredoxin disulfide + H2O <=> Thioredoxin + CDP (R02024, EC 1.17.4.1). Catalysed by ribonucleoside-diphosphate reductase alpha chain: A7A1_1297; ribonucleoside-diphosphate reductase beta chain: A7A1_1298.
6) dCDP <=> dCTP. ATP + dCDP <=> ADP + dCTP (R02326, EC 2.7.4.6). Catalysed by nucleoside-diphosphate kinase: A7A1_2962.
7) New starting compound: UDP <=> dUDP. dUDP + Thioredoxin disulfide + H2O <=> Thioredoxin + UDP (R02018, EC 1.17.4.1). Catalysed by ribonucleoside-diphosphate reductase alpha chain: A7A1_1297; ribonucleoside-diphosphate reductase beta chain: A7A1_1298.
8) dUDP <=> dUTP. ATP + dUDP <=> ADP + dUTP (R02331, EC 2.7.4.6). Catalysed by nucleoside-diphosphate kinase: A7A1_2962.

[Siroheme biosynthesis, glutamyl-tRNA => siroheme (module M00846, complete in this genome)]
1) L-Glutamyl-tRNA(Glu) <=> (S)-4-Amino-5-oxopentanoate. L-Glutamyl-tRNA(Glu) + NADPH + H+ <=> (S)-4-Amino-5-oxopentanoate + tRNA(Glu) + NADP+ (R04109, EC 1.2.1.70). Catalysed by glutamyl-tRNA reductase: A7A1_0459.
2) (S)-4-Amino-5-oxopentanoate <=> 5-Aminolevulinate. 5-Aminolevulinate <=> (S)-4-Amino-5-oxopentanoate (R02272, EC 5.4.3.8). Catalysed by glutamate-1-semialdehyde 2,1-aminomutase: A7A1_0306, A7A1_0454.
3) 5-Aminolevulinate <=> Porphobilinogen. 2 5-Aminolevulinate <=> Porphobilinogen + 2 H2O (R00036, EC 4.2.1.24). Catalysed by porphobilinogen synthase: A7A1_0455.
4) Porphobilinogen <=> Hydroxymethylbilane. 4 Porphobilinogen + H2O <=> Hydroxymethylbilane + 4 Ammonia (R00084, EC 2.5.1.61). Catalysed by hydroxymethylbilane synthase: A7A1_0457.
5) Hydroxymethylbilane <=> Uroporphyrinogen III. Hydroxymethylbilane <=> Uroporphyrinogen III + H2O (R03165, EC 4.2.1.75). Catalysed by uroporphyrinogen-III synthase: A7A1_0232, A7A1_0456; uroporphyrinogen III methyltransferase / synthase: A7A1_1870.
6) Uroporphyrinogen III <=> Precorrin 2. 2 S-Adenosyl-L-methionine + Uroporphyrinogen III <=> 2 S-Adenosyl-L-homocysteine + Precorrin 2 (R03194, EC 2.1.1.107). Catalysed by uroporphyrin-III C-methyltransferase: A7A1_3524; uroporphyrinogen III methyltransferase / synthase: A7A1_1870.
7) Precorrin 2 <=> Sirohydrochlorin. Precorrin 2 + NAD+ <=> Sirohydrochlorin + NADH + H+ (R03947, EC 1.3.1.76). Catalysed by precorrin-2 dehydrogenase: A7A1_3522.
8) Sirohydrochlorin <=> Siroheme. Siroheme + 2 H+ <=> Fe2+ + Sirohydrochlorin (R02864, EC 4.99.1.4). Catalysed by sirohydrochlorin ferrochelatase: A7A1_3523.

[PreQ1 biosynthesis, GTP => 7-Aminomethyl-7-deazaguanine (module M00988, complete in this genome)]
1) GTP <=> Formamidopyrimidine nucleoside triphosphate. Reaction R00428 (A7A1_2967, A7A1_1864), as in step 1 of module M00126.
2) Formamidopyrimidine nucleoside triphosphate <=> 2,5-Diaminopyrimidine nucleoside triphosphate. Reaction R05046 (A7A1_2967, A7A1_1864), as in step 2 of module M00126.
3) 2,5-Diaminopyrimidine nucleoside triphosphate <=> 2,5-Diamino-6-(5'-triphosphoryl-3',4'-trihydroxy-2'-oxopentyl)-amino-4-oxopyrimidine. Reaction R05048 (A7A1_2967, A7A1_1864), as in step 3 of module M00126.
4) 2,5-Diamino-6-(5'-triphosphoryl-3',4'-trihydroxy-2'-oxopentyl)-amino-4-oxopyrimidine <=> 7,8-Dihydroneopterin 3'-triphosphate. Reaction R04639 (A7A1_2967, A7A1_1864), as in step 4 of module M00126.
5) 7,8-Dihydroneopterin 3'-triphosphate <=> 6-Carboxy-5,6,7,8-tetrahydropterin. 7,8-Dihydroneopterin 3'-triphosphate + H2O <=> 6-Carboxy-5,6,7,8-tetrahydropterin + Acetaldehyde + Triphosphate (R09959, EC 4.1.2.50). Catalysed by 6-pyruvoyltetrahydropterin/6-carboxytetrahydropterin synthase: A7A1_1517.
6) 6-Carboxy-5,6,7,8-tetrahydropterin <=> 7-Carboxy-7-carbaguanine. 6-Carboxy-5,6,7,8-tetrahydropterin <=> 7-Carboxy-7-carbaguanine + Ammonia (R10002, EC 4.3.99.3). Catalysed by 7-carboxy-7-deazaguanine synthase: A7A1_1518.
7) 7-Carboxy-7-carbaguanine <=> 7-Cyano-7-carbaguanine. 2 ATP + Ammonia + 7-Carboxy-7-carbaguanine <=> 2 AMP + 2 Diphosphate + 7-Cyano-7-carbaguanine (R09978, EC 6.3.4.20). Catalysed by 7-cyano-7-deazaguanine synthase: A7A1_1516.
8) 7-Cyano-7-carbaguanine <=> 7-Aminomethyl-7-carbaguanine. 7-Aminomethyl-7-carbaguanine + 2 NADP+ <=> 7-Cyano-7-carbaguanine + 2 NADPH + 2 H+ (R07605, EC 1.7.1.13). Catalysed by 7-cyano-7-deazaguanine reductase: A7A1_1519.

[Shikimate pathway, phosphoenolpyruvate + erythrose-4P => chorismate (module M00022, complete in this genome)]
1) Phosphoenolpyruvate + D-Erythrose 4-phosphate <=> 2-Dehydro-3-deoxy-D-arabino-heptonate 7-phosphate. Phosphoenolpyruvate + D-Erythrose 4-phosphate + H2O <=> 2-Dehydro-3-deoxy-D-arabino-heptonate 7-phosphate + Orthophosphate (R01826, EC 2.5.1.54). Catalysed by 3-deoxy-7-phosphoheptulonate synthase / chorismate mutase: A7A1_1699.
2) 2-Dehydro-3-deoxy-D-arabino-heptonate 7-phosphate <=> 3-Dehydroquinate. 2-Dehydro-3-deoxy-D-arabino-heptonate 7-phosphate <=> 3-Dehydroquinate + Orthophosphate (R03083, EC 4.2.3.4). Catalysed by 3-dehydroquinate synthase: A7A1_2959.
3) 3-Dehydroquinate <=> 3-Dehydroshikimate. 3-Dehydroquinate <=> 3-Dehydroshikimate + H2O (R03084, EC 4.2.1.10). Catalysed by 3-dehydroquinate dehydratase I: A7A1_2997; 3-dehydroquinate dehydratase II: A7A1_3595.
4) 3-Dehydroshikimate <=> Shikimate. Shikimate + NADP+ <=> 3-Dehydroshikimate + NADPH + H+ (R02413, EC 1.1.1.25). Catalysed by shikimate dehydrogenase: A7A1_0863.
5) Shikimate <=> Shikimate 3-phosphate. ATP + Shikimate <=> ADP + Shikimate 3-phosphate (R02412, EC 2.7.1.71). Catalysed by shikimate kinase: A7A1_1883.
6) Shikimate 3-phosphate <=> 5-O-(1-Carboxyvinyl)-3-phosphoshikimate. Phosphoenolpyruvate + Shikimate 3-phosphate <=> Orthophosphate + 5-O-(1-Carboxyvinyl)-3-phosphoshikimate (R03460, EC 2.5.1.19). Catalysed by 3-phosphoshikimate 1-carboxyvinyltransferase: A7A1_2949.
7) 5-O-(1-Carboxyvinyl)-3-phosphoshikimate <=> Chorismate. 5-O-(1-Carboxyvinyl)-3-phosphoshikimate <=> Chorismate + Orthophosphate (R01714, EC 4.2.3.5). Catalysed by chorismate synthase: A7A1_2960.

[Methylcitrate cycle (module M00982, complete in this genome)]
1) Oxaloacetate + Propanoyl-CoA <=> 2-Methylcitrate. 2-Methylcitrate + CoA <=> Propanoyl-CoA + Oxaloacetate + H2O (R00931, EC 2.3.3.5). Catalysed by 2-methylcitrate synthase: A7A1_0767.
2) 2-Methylcitrate <=> 2-Methyl-trans-aconitate. Reaction R11263. No gene is listed for this step.
3) 2-Methyl-trans-aconitate <=> (Z)-But-2-ene-1,2,3-tricarboxylate. Reaction R11264. No gene is listed for this step.
* Alternative to steps 2-3: 2-Methylcitrate <=> (Z)-But-2-ene-1,2,3-tricarboxylate. 2-Methylcitrate <=> (Z)-But-2-ene-1,2,3-tricarboxylate + H2O (R04424, EC 4.2.1.79). Catalysed by 2-methylcitrate dehydratase: A7A1_3629.
4) (Z)-But-2-ene-1,2,3-tricarboxylate <=> (2S,3R)-3-Hydroxybutane-1,2,3-tricarboxylate. (2S,3R)-3-Hydroxybutane-1,2,3-tricarboxylate <=> (Z)-But-2-ene-1,2,3-tricarboxylate + H2O (R04425, EC 4.2.1.99). Catalysed by aconitate hydratase A / 2-methylisocitrate dehydratase: A7A1_0688.
5) (2S,3R)-3-Hydroxybutane-1,2,3-tricarboxylate <=> Succinate. (2S,3R)-3-Hydroxybutane-1,2,3-tricarboxylate <=> Pyruvate + Succinate (R00409, EC 4.1.3.30). Catalysed by methylisocitrate lyase: A7A1_3630.
6) Succinate <=> Fumarate. Reaction R02164 (A7A1_1577, A7A1_1578, A7A1_1576), as in step 8 of module M00009.
7) Fumarate <=> (S)-Malate. Reaction R01082 (A7A1_2521), as in step 9 of module M00009.
8) (S)-Malate <=> Oxaloacetate. Reaction R00342 (A7A1_0769), as in step 10 of module M00009.

[Ornithine biosynthesis, glutamate => ornithine (module M00028, complete in this genome)]
1) L-Glutamate <=> N-Acetyl-L-glutamate. Acetyl-CoA + L-Glutamate <=> CoA + N-Acetyl-L-glutamate (R00259, EC 2.3.1.1). Catalysed by glutamate N-acetyltransferase / amino-acid N-acetyltransferase: A7A1_0936; N-acetylglutamate synthase: A7A1_2776.
2) N-Acetyl-L-glutamate <=> N-Acetyl-L-glutamate 5-phosphate. ATP + N-Acetyl-L-glutamate <=> ADP + N-Acetyl-L-glutamate 5-phosphate (R02649, EC 2.7.2.8). Catalysed by acetylglutamate kinase: A7A1_0938.
3) N-Acetyl-L-glutamate 5-phosphate <=> N-Acetyl-L-glutamate 5-semialdehyde. N-Acetyl-L-glutamate 5-semialdehyde + Orthophosphate + NADP+ <=> N-Acetyl-L-glutamate 5-phosphate + NADPH + H+ (R03443, EC 1.2.1.38). Catalysed by N-acetyl-gamma-glutamyl-phosphate reductase: A7A1_0935.
4) N-Acetyl-L-glutamate 5-semialdehyde <=> N-Acetylornithine. N-Acetylornithine + 2-Oxoglutarate <=> N-Acetyl-L-glutamate 5-semialdehyde + L-Glutamate (R02283, EC 2.6.1.11). Catalysed by acetylornithine/N-succinyldiaminopimelate aminotransferase: A7A1_0939.
5) N-Acetylornithine <=> L-Ornithine. N-Acetylornithine + H2O <=> Acetate + L-Ornithine (R00669, EC 3.5.1.16). Catalysed by acetylornithine deacetylase: A7A1_2842. Alternatively: N-Acetylornithine + L-Glutamate <=> L-Ornithine + N-Acetyl-L-glutamate (R02282, EC 2.3.1.35). Catalysed by glutamate N-acetyltransferase / amino-acid N-acetyltransferase: A7A1_0936.

[Cysteine biosynthesis, methionine => cysteine (module M00609, complete in this genome)]
1) L-Methionine <=> S-Adenosyl-L-methionine. Reaction R00177 (A7A1_2179), as in step 1 of module M00034.
2) S-Adenosyl-L-methionine <=> S-Adenosyl-L-homocysteine (R10404, EC 2.1.1.-). Catalysed by putative AdoMet-dependent methyltransferase: A7A1_0370.
3) S-Adenosyl-L-homocysteine <=> S-Ribosyl-L-homocysteine. S-Adenosyl-L-homocysteine + H2O <=> S-Ribosyl-L-homocysteine + Adenine (R00194, EC 3.2.2.9). Catalysed by adenosylhomocysteine nucleosidase: A7A1_0369.
4) S-Ribosyl-L-homocysteine <=> L-Homocysteine. S-Ribosyl-L-homocysteine <=> (S)-4,5-Dihydroxypentane-2,3-dione + L-Homocysteine (R01291, EC 4.4.1.21). Catalysed by S-ribosylhomocysteine lyase: A7A1_2167.
5) L-Homocysteine <=> L-Cystathionine. O-Acetyl-L-serine + L-Homocysteine <=> L-Cystathionine + Acetate (R10305, EC 2.5.1.134). Catalysed by cystathionine beta-synthase (O-acetyl-L-serine): A7A1_0368.
6) L-Cystathionine <=> L-Cysteine. L-Cystathionine + H2O <=> L-Cysteine + Ammonia + 2-Oxobutanoate (R01001, EC 4.4.1.1). Catalysed by cystathionine gamma-lyase / homocysteine desulfhydrase: A7A1_0367.

[Bacilysin biosynthesis, prephenate => bacilysin (module M00787, complete in this genome)]
1) Prephenate <=> 3-[(4R)-4-Hydroxycyclohexa-1,5-dien-1-yl]-2-oxopropanoate. Prephenate <=> 3-[(4R)-4-Hydroxycyclohexa-1,5-dien-1-yl]-2-oxopropanoate + CO2 (R10934, EC 4.1.1.100). Catalysed by prephenate decarboxylase: A7A1_0193.
2) 3-[(4R)-4-Hydroxycyclohexa-1,5-dien-1-yl]-2-oxopropanoate <=> 3-[(1E,4R)-4-Hydroxycyclohex-2-en-1-ylidene]-2-oxopropanoate (R11065, EC 5.3.3.19). Catalysed by 3-[(4R)-4-hydroxycyclohexa-1,5-dien-1-yl]-2-oxopropanoate isomerase: A7A1_0192.
3) 3-[(1E,4R)-4-Hydroxycyclohex-2-en-1-ylidene]-2-oxopropanoate <=> (3E)-3-[(1R,5R,6S)-5-Hydroxy-7-oxabicyclo[4.1.0]heptan-2-ylidene]-2-oxopropanoate. Reaction R11066. No gene is listed for this step.
4) (3E)-3-[(1R,5R,6S)-5-Hydroxy-7-oxabicyclo[4.1.0]heptan-2-ylidene]-2-oxopropanoate <=> 3-[(1R,2S,5R,6S)-5-Hydroxy-7-oxabicyclo[4.1.0]heptan-2-yl]-2-oxopropanoate. (3E)-3-[(1R,5R,6S)-5-Hydroxy-7-oxabicyclo[4.1.0]heptan-2-ylidene]-2-oxopropanoate + NADH + H+ <=> 3-[(1R,2S,5R,6S)-5-Hydroxy-7-oxabicyclo[4.1.0]heptan-2-yl]-2-oxopropanoate + NAD+ (R11067). Catalysed by bacilysin biosynthesis oxidoreductase BacG: A7A1_0187.
5) 3-[(1R,2S,5R,6S)-5-Hydroxy-7-oxabicyclo[4.1.0]heptan-2-yl]-2-oxopropanoate <=> L-Dihydroanticapsin. 3-[(1R,2S,5R,6S)-5-Hydroxy-7-oxabicyclo[4.1.0]heptan-2-yl]-2-oxopropanoate + L-Phenylalanine <=> L-Dihydroanticapsin + Phenylpyruvate (R11068). Catalysed by bacilysin biosynthesis transaminase BacF: A7A1_0188.
6) L-Dihydroanticapsin <=> L-Anticapsin. L-Dihydroanticapsin + NAD+ <=> L-Anticapsin + NADH + H+ (R10917, EC 1.1.1.385). Catalysed by dihydroanticapsin dehydrogenase: A7A1_0191.
7) L-Anticapsin <=> Bacilysin. L-Anticapsin + L-Alanine + ATP <=> Bacilysin + Orthophosphate + ADP (R11064, EC 6.3.2.49). Catalysed by L-alanine-L-anticapsin ligase: A7A1_0190.

[Pyrimidine deoxyribonucleotide biosynthesis, UDP => dTTP (module M00938, complete in this genome)]
1) UDP <=> dUDP. Reaction R02018 (A7A1_1297, A7A1_1298), as in step 7 of module M00053.
2) dUDP <=> dUTP. Reaction R02331 (A7A1_2962), as in step 8 of module M00053.
3) dUTP <=> dUMP. dUTP + H2O <=> dUMP + Diphosphate (R02100, EC 3.6.1.23). Catalysed by dUTP diphosphatase: A7A1_3314.
4) dUMP <=> dTMP. dUMP + 5,10-Methylenetetrahydrofolate <=> Dihydrofolate + dTMP (R02101, EC 2.1.1.45). Catalysed by thymidylate synthase: A7A1_2868, A7A1_3312.
